Path2Models BMID000000140977: Arachidonic acid metabolism
Organism: Mycobacterium avium (strain 104)
3 reactions and 3 genes.
The model assigns no subsystems; reactions are grouped by the KEGG pathway of their KEGG reaction, so a group may be only a fragment of its pathway. Arrows are two-way because the pipeline did not curate directions.

1. Glutathione: 15-HPETE oxidoreductase (MNXR17089_i), EC 1.11.1.9
   15(S)-HPETE(1-) + 2 glutathione ⇌ glutathione disulfide(2-) + H2O + 15(S)-HETE(1-)  (intracellular)
   Genes: MAV_4129
   KEGG R07035

2. Glutathione: 5-HPETE oxidoreductase (MNXR60350_i), EC 1.11.1.9
   2 glutathione + 5(S)-HPTE ⇌ glutathione disulfide(2-) + H2O + 5-hydroxy-6E,8Z,11Z,14Z-icosatetraenoate  (intracellular)
   Genes: MAV_4129
   KEGG R07034

3. (5-Glutamyl)-peptide:amino-acid 5-glutamyltransferase (MNXR59551_i), EC 2.3.2.2
   H(+) + an L-amino acid + leukotriene C4 ⇌ 5-L-glutamyl amino acid + leukotriene D4  (intracellular)
   Genes: MAV_0717 or MetaCyc_GH3Y_718_MONOMER
   KEGG R03867